One subsystem of filtered-Reactions.tbl (DriesClose/Validation-PaRMMoSaHN), a genome-scale metabolic model of an organism or community that the file does not name: 4 reactions and 1 gene.

1. rxn03391, EC 2.1.1.201
   S-Adenosyl-L-methionine + 2-Hexaprenyl-6-methoxy-1,4-benzoquinone → H+ + S-Adenosyl-homocysteine + 2-Hexaprenyl-3-methyl-6-methoxy-1,4-benzoquinone  (cytosol)
   Genes: MAHDIM_09405

2. rxn03397_c0, EC 2.1.1.201
   S-Adenosyl-L-methionine + 2-Octaprenyl-6-methoxy-1,4-benzoquinone → H+ + S-Adenosyl-homocysteine + 2-Octaprenyl-3-methyl-6-methoxy-1,4-benzoquinone  (cytosol)
   Genes: MAHDIM_09405

3. 2-Octaprenyl-6-methoxy-benzoquinol methylase, EC 2.1.1.201
   S-Adenosyl-L-methionine + 2-Octaprenyl-6-methoxy-1,4-benzoquinol → H+ + S-Adenosyl-homocysteine + 2-Octaprenyl3-methyl-6-methoxy- 1,4-benzoquinol  (cytosol)
   Genes: MAHDIM_09405

4. R08774, EC 2.1.1.201
   S-Adenosyl-L-methionine + 2-Polyprenyl-6-methoxy-1,4-benzoquinone → H+ + S-Adenosyl-homocysteine + 2-Polyprenyl-3-methyl-6-methoxy-1,4-benzoquinone  (cytosol)
   Genes: MAHDIM_09405

Subsystem: ubiquinol-6 biosynthesis from 4-aminobenzoate (yeast)